unknown_taxon_SEED_model (freiburgermsu/CommScores), a genome-scale metabolic model of an organism or community that the file does not name: subsystems with one or two reactions
The model file names no subsystems; reactions are grouped by the subsystem or pathway that their identifiers have in BiGG, VMH, KEGG or MetaCyc, so a group may be only a fragment of its pathway.

- NAD + (R)-1,2-Propanediol ⇌ NADH + H+ + D-Lactaldehyde in the cytosol. Propane 1 2 diol NAD plus oxidoreductase (EC 1.1.1.77), encoded by RP1_S2_assembly.RAST.CDS.4678 or RP1_S2_assembly.RAST.CDS.4678_mRNA.
Subsystem: methylglyoxal degradation VI

- H2O + Isochorismate → Pyruvate + 2,3-Dihydroxy-2,3-dihydrobenzoate in the cytosol. Isochorismate pyruvate-hydrolase (EC 3.3.2.1), encoded by RP1_S2_assembly.RAST.CDS.4351 or (RP1_S2_assembly.RAST.CDS.21 or RP1_S2_assembly.RAST.CDS.21_mRNA or RP1_S2_assembly.RAST.CDS.4019 or RP1_S2_assembly.RAST.CDS.4019_mRNA) or RP1_S2_assembly.RAST.CDS.4351.
- NAD + 2,3-Dihydroxy-2,3-dihydrobenzoate → NADH + H+ + 2,3-Dihydroxybenzoate in the cytosol. 2,3-dihydro-2,3-dihydroxybenzoate:NAD+ oxidoreductase (EC 1.3.1.28), encoded by RP1_S2_assembly.RAST.CDS.4350.
Subsystem: Biosynthesis of siderophore group nonribosomal peptides

- S-Ribosylhomocysteine → Homocysteine + 4-5-dihydroxy-2-3-pentanedione in the cytosol. S ribosylhomocysteine lyase (EC 4.4.1.21), encoded by RP1_S2_assembly.RAST.CDS.4558.
Subsystem: S-adenosyl-L-methionine cycle I

- Glycerol-3-phosphate + Ubiquinone-8 → Glycerone-phosphate + Ubiquinol-8 in the cytosol. sn glycerol 3 phosphate ubiquinone 8 oxidoreductase (EC 1.1.5.3, 1.1.99.5), encoded by (RP1_S2_assembly.RAST.CDS.1313 or RP1_S2_assembly.RAST.CDS.1313_mRNA) and (RP1_S2_assembly.RAST.CDS.1312 or RP1_S2_assembly.RAST.CDS.1312_mRNA) and (RP1_S2_assembly.RAST.CDS.1949 or RP1_S2_assembly.RAST.CDS.1949_mRNA) and (RP1_S2_assembly.RAST.CDS.1314 or RP1_S2_assembly.RAST.CDS.1314_mRNA).
- Glycerol-3-phosphate + 2-Demethylmenaquinone 8 → Glycerone-phosphate + 2-Demethylmenaquinol 8 in the cytosol. anaerobic glycerol 3 phosphate dehydrogenase (EC 1.1.5.3, 1.1.99.5), encoded by (RP1_S2_assembly.RAST.CDS.1949 or RP1_S2_assembly.RAST.CDS.1949_mRNA) or ((RP1_S2_assembly.RAST.CDS.1314 or RP1_S2_assembly.RAST.CDS.1314_mRNA) and (RP1_S2_assembly.RAST.CDS.1313 or RP1_S2_assembly.RAST.CDS.1313_mRNA)).
Subsystem: glycerol-3-phosphate to cytochrome bo oxidase electron transfer

- D-Arabinose5-phosphate ⇌ D-Ribulose5-phosphate in the cytosol. D arabinose 5 phosphate aldose ketose isomerase (EC 5.3.1.13), encoded by RP1_S2_assembly.RAST.CDS.2403 or RP1_S2_assembly.RAST.CDS.2403_mRNA or RP1_S2_assembly.RAST.CDS.3004 or RP1_S2_assembly.RAST.CDS.3004_mRNA or RP1_S2_assembly.RAST.CDS.4578 or RP1_S2_assembly.RAST.CDS.4578_mRNA.
Subsystem: superpathway of (Kdo)2-lipid A biosynthesis

- H2O + PPi → 2 Phosphate + H+ in the cytosol. diphosphate phosphohydrolase (EC 3.6.1.1), encoded by RP1_S2_assembly.RAST.CDS.289 or RP1_S2_assembly.RAST.CDS.289_mRNA or RP1_S2_assembly.RAST.CDS.4959 or RP1_S2_assembly.RAST.CDS.4959_mRNA.
Subsystem: (aminomethyl)phosphonate degradation

- 3 H+ + kdo2-lipid a + ADP-L-glycero-D-manno-heptose ⇌ ADP + heptosyl-kdo2-lipidA in the cytosol. heptosyltransferase I (LPS core synthesis) (EC 2.4.-.-), encoded by RP1_S2_assembly.RAST.CDS.2160 or RP1_S2_assembly.RAST.CDS.2160_mRNA.
- ADP-L-glycero-D-manno-heptose + heptosyl-kdo2-lipidA ⇌ ADP + heptosyl-heptosyl-kdo2-lipidA in the cytosol. heptosyltransferase II (LPS core synthesis) (EC 2.-.-.-), encoded by (RP1_S2_assembly.RAST.CDS.2159 or RP1_S2_assembly.RAST.CDS.2159_mRNA) or RP1_S2_assembly.RAST.CDS.2159.
Subsystem: Lipid A-core biosynthesis (E. coli K-12)

- D-Arabinose ⇌ D-Ribulose in the cytosol. D arabinose aldose ketose isomerase (EC 5.3.1.3), encoded by RP1_S2_assembly.RAST.CDS.4681.
Subsystem: D-arabinose degradation II

- NAD + 2-Deoxy-D-gluconate ⇌ NADH + H+ + 3-Dehydro-2-deoxy-D-gluconate in the cytosol. 2-deoxy-D-gluconate 3-dehydrogenase (EC 1.1.1.125), encoded by RP1_S2_assembly.RAST.CDS.2783 or RP1_S2_assembly.RAST.CDS.3746.
- H2O + 2-Deoxy-D-glucose 6-phosphate → Phosphate + H+ + 2-Deoxy-D-glucose in the cytosol. 2-Deoxy-D-glucose 6-phosphate phosphohydrolase (EC 3.1.3.68), encoded by RP1_S2_assembly.RAST.CDS.1438 or RP1_S2_assembly.RAST.CDS.3747.
Subsystem: 2-deoxy-D-glucose 6-phosphate degradation

- Acetyl-CoA + Spermidine → CoA + H+ + N1-Acetylspermidine in the cytosol. Spermidine acetyltransferase (EC 2.3.1.57), encoded by RP1_S2_assembly.RAST.CDS.560 or RP1_S2_assembly.RAST.CDS.560_mRNA.
Subsystem: spermine and spermidine degradation I

- H2O + Lauroyl-CoA → CoA + H+ + ddca in the cytosol. lauroyl CoA hydrolase (EC 3.1.2.2), encoded by RP1_S2_assembly.RAST.CDS.4124 or RP1_S2_assembly.RAST.CDS.4124_mRNA.
Subsystem: sporopollenin precursors biosynthesis

- L-Glutamate + L-3-Cyanoalanine ⇌ H2O + gamma-Glutamyl-beta-cyanoalanine in the cytosol. (5-Glutamyl)-peptide:amino-acid 5-glutamyltransferase (EC 2.3.2.2), encoded by RP1_S2_assembly.RAST.CDS.1963 or RP1_S2_assembly.RAST.CDS.3145.
Subsystem: Cyanoamino acid metabolism

- H2O + Estrone 3-sulfate ⇌ Sulfate + H+ + Estrone in the cytosol. Estrone 3-sulfate sulfohydrolase (EC 3.1.6.1, 3.1.6.2), encoded by RP1_S2_assembly.RAST.CDS.18 or RP1_S2_assembly.RAST.CDS.18_mRNA or RP1_S2_assembly.RAST.CDS.2537 or RP1_S2_assembly.RAST.CDS.2537_mRNA or RP1_S2_assembly.RAST.CDS.4433 or RP1_S2_assembly.RAST.CDS.4433_mRNA.
Subsystem: Steroid hormone biosynthesis

- Formate + H+ → CO2 + H2 in the cytosol. Formate-hydrogen lyase, encoded by (RP1_S2_assembly.RAST.CDS.4598 or RP1_S2_assembly.RAST.CDS.4598_mRNA) and (RP1_S2_assembly.RAST.CDS.4594 or RP1_S2_assembly.RAST.CDS.4594_mRNA) and (RP1_S2_assembly.RAST.CDS.4597 or RP1_S2_assembly.RAST.CDS.4597_mRNA) and (RP1_S2_assembly.RAST.CDS.4596 or RP1_S2_assembly.RAST.CDS.4596_mRNA) and (RP1_S2_assembly.RAST.CDS.4595 or RP1_S2_assembly.RAST.CDS.4595_mRNA) and (RP1_S2_assembly.RAST.CDS.4593 or RP1_S2_assembly.RAST.CDS.4593_mRNA).
Subsystem: mixed acid fermentation

- NADP + 2-Dehydro-D-gluconate ⇌ NADPH + H+ + 2,5-diketo-D-gluconate in the cytosol. 2-dehydro-D-gluconate:NADP+ 2-oxidoreductase (EC 1.1.1.274), encoded by RP1_S2_assembly.RAST.CDS.2565.
Subsystem: ketogluconate metabolism

- Pyruvate + L-Aspartate4-semialdehyde → 2 H2O + H+ + Dihydrodipicolinate in the cytosol. L Aspartate 4 semialdehyde hydro lyase adding pyruvate and cyclizing (EC 4.2.1.52), encoded by RP1_S2_assembly.RAST.CDS.1131 or RP1_S2_assembly.RAST.CDS.1131_mRNA.
Subsystem: L-lysine biosynthesis I

- Glycerol [cytosol] ⇌ Glycerol [extracellular]. glycerol transport in/out via diffusion reversible, encoded by RP1_S2_assembly.RAST.CDS.1852 or RP1_S2_assembly.RAST.CDS.1852_mRNA or RP1_S2_assembly.RAST.CDS.2199 or RP1_S2_assembly.RAST.CDS.2199_mRNA.
Subsystem: glycerol degradation I

- Muconolactone ⇌ H+ + cis,cis-Muconate in the cytosol. 2,5-Dihydro-5-oxofuran-2-acetate lyase (decyclizing) (EC 5.5.1.1), encoded by RP1_S2_assembly.RAST.CDS.266 or RP1_S2_assembly.RAST.CDS.266_mRNA.
- Muconolactone ⇌ 3-oxoadipate-enol-lactone in the cytosol. 5 oxo 2 5 dihydrofuran 2 acetate delta3 delat2 isomerase (EC 5.3.3.4), encoded by RP1_S2_assembly.RAST.CDS.267 or RP1_S2_assembly.RAST.CDS.267_mRNA.
Subsystem: catechol degradation to beta-ketoadipate

- Glycerol-3-phosphate + strcoa → CoA + 1-octadecanoyl-sn-glycerol 3-phosphate in the cytosol. acyl CoA sn glycerol 3 phosphate 1 O acyltransferase (EC 2.3.1.15), encoded by RP1_S2_assembly.RAST.CDS.4728 or RP1_S2_assembly.RAST.CDS.4728_mRNA.
Subsystem: superpathway of phospholipid biosynthesis I (bacteria)

- D-Glucose [extracellular] + H+ [extracellular] → D-Glucose [cytosol] + H+ [cytosol]. D-glucose transport in via proton symport, encoded by RP1_S2_assembly.RAST.CDS.2265 or RP1_S2_assembly.RAST.CDS.2265_mRNA or RP1_S2_assembly.RAST.CDS.364 or RP1_S2_assembly.RAST.CDS.364_mRNA.
Subsystem: 1,3-propanediol biosynthesis (engineered)

- NADPH + Acrylyl-CoA ⇌ NADP + Propionyl-CoA in the cytosol. propanoyl CoA NADP plus 2 oxidoreductase (EC 1.3.1.-, 1.3.1.84), encoded by RP1_S2_assembly.RAST.CDS.2356 or RP1_S2_assembly.RAST.CDS.2356_mRNA.
- FAD + Succinate + H+ → Fumarate + FADH2 in the cytosol. Succinate:(acceptor) oxidoreductase (EC 1.3.99.1), encoded by ((RP1_S2_assembly.RAST.CDS.2853 or RP1_S2_assembly.RAST.CDS.2853_mRNA) and (RP1_S2_assembly.RAST.CDS.2851 or RP1_S2_assembly.RAST.CDS.2851_mRNA) and (RP1_S2_assembly.RAST.CDS.2852 or RP1_S2_assembly.RAST.CDS.2852_mRNA) and (RP1_S2_assembly.RAST.CDS.2850 or RP1_S2_assembly.RAST.CDS.2850_mRNA)) or ((RP1_S2_assembly.RAST.CDS.4900 or RP1_S2_assembly.RAST.CDS.4900_mRNA) and (RP1_S2_assembly.RAST.CDS.4898 or RP1_S2_assembly.RAST.CDS.4898_mRNA) and (RP1_S2_assembly.RAST.CDS.4897 or RP1_S2_assembly.RAST.CDS.4897_mRNA)).
Subsystem: Carbon fixation pathways in prokaryotes

- ATP + Lipoate → PPi + Lipoyl-AMP in the cytosol. ATP:lipoate adenylyltransferase (EC 2.7.7.63), encoded by RP1_S2_assembly.RAST.CDS.1521 or RP1_S2_assembly.RAST.CDS.1521_mRNA or RP1_S2_assembly.RAST.CDS.3445 or RP1_S2_assembly.RAST.CDS.3445_mRNA.
- ATP + (R)-Lipoic acid → PPi + Lipoyl-AMP in the cytosol. ATP:lipoate adenylyltransferase (EC 2.7.7.63), encoded by RP1_S2_assembly.RAST.CDS.1521 or RP1_S2_assembly.RAST.CDS.1521_mRNA or RP1_S2_assembly.RAST.CDS.3445 or RP1_S2_assembly.RAST.CDS.3445_mRNA.
Subsystem: Lipoic acid metabolism

- NADP + GLCN ⇌ NADPH + H+ + 5-Dehydrogluconate in the cytosol. D-Gluconate:NADP+ 5-oxidoreductase (EC 1.1.1.69), encoded by RP1_S2_assembly.RAST.CDS.3392 or RP1_S2_assembly.RAST.CDS.3392_mRNA or RP1_S2_assembly.RAST.CDS.4026 or RP1_S2_assembly.RAST.CDS.4026_mRNA or RP1_S2_assembly.RAST.CDS.4621 or RP1_S2_assembly.RAST.CDS.4621_mRNA.
Subsystem: L-idonate degradation

- O2 + H2O2 → 2 H+ + 2 O2- in the cytosol. Superoxide:superoxide oxidoreductase (EC 1.15.1.1), encoded by (RP1_S2_assembly.RAST.CDS.691 or RP1_S2_assembly.RAST.CDS.691_mRNA) or (RP1_S2_assembly.RAST.CDS.5130 or RP1_S2_assembly.RAST.CDS.5130_mRNA).
Subsystem: superoxide radicals degradation

- H2O + Choline sulfate → Sulfate + H+ + Choline in the cytosol. Choline sulfate sulfohydrolase (EC 3.1.6.6), encoded by RP1_S2_assembly.RAST.CDS.3779 or RP1_S2_assembly.RAST.CDS.3779_mRNA.
Subsystem: choline-O-sulfate degradation

- L-Malate + Ubiquinone-8 → Oxaloacetate + Ubiquinol-8 in the cytosol. FAD dependent malate dehydrogenase (EC 1.1.5.4, 1.1.99.16), encoded by RP1_S2_assembly.RAST.CDS.1333 or RP1_S2_assembly.RAST.CDS.1333_mRNA or RP1_S2_assembly.RAST.CDS.596 or RP1_S2_assembly.RAST.CDS.596_mRNA.
Subsystem: TCA cycle VII (acetate-producers)

- H2O + Glucose-1-phosphate → Phosphate + D-Glucose in the cytosol. D-Glucose-1-phosphate phosphohydrolase (EC 3.1.3.10), encoded by (RP1_S2_assembly.RAST.CDS.3180 or RP1_S2_assembly.RAST.CDS.3180_mRNA) or (RP1_S2_assembly.RAST.CDS.5092 or RP1_S2_assembly.RAST.CDS.5092_mRNA).
Subsystem: glucose and glucose-1-phosphate degradation

- NADPH + FMN + 2 H+ → NADP + FMNH2 in the cytosol. FMNH2:NADP+ oxidoreductase (EC 1.5.1.-, 1.5.1.29, 1.5.1.38), encoded by RP1_S2_assembly.RAST.CDS.3083 or RP1_S2_assembly.RAST.CDS.3083_mRNA.
Subsystem: Butirosin and neomycin biosynthesis

- Isopentenyldiphosphate + Farnesyldiphosphate → PPi + H+ + trans,trans,cis-Geranylgeranyl diphosphate in the cytosol. Farnesyl diphosphate Isopentenyl diphosphate farnesyl cistransferase (EC 2.5.1.-), encoded by RP1_S2_assembly.RAST.CDS.3235 or RP1_S2_assembly.RAST.CDS.3235_mRNA.
Subsystem: rubber biosynthesis

- Phosphoenolpyruvate + Glycerone ⇌ Pyruvate + Glycerone-phosphate in the cytosol. Phosphoenolpyruvate:glycerone phosphotransferase (EC 2.7.1.121), encoded by RP1_S2_assembly.RAST.CDS.2511 and RP1_S2_assembly.RAST.CDS.2511 and RP1_S2_assembly.RAST.CDS.2513 and (RP1_S2_assembly.RAST.CDS.1164 or RP1_S2_assembly.RAST.CDS.1164_mRNA) and RP1_S2_assembly.RAST.CDS.2511 and RP1_S2_assembly.RAST.CDS.2512 and RP1_S2_assembly.RAST.CDS.2511.
Subsystem: glycerol degradation V

- NADP + S-(Hydroxymethyl)glutathione ⇌ NADPH + H+ + S-Formylglutathione in the cytosol. S-(hydroxymethyl)glutathione:NADP+ oxidoreductase (EC 1.1.1.284), encoded by RP1_S2_assembly.RAST.CDS.152 or RP1_S2_assembly.RAST.CDS.152_mRNA.
Subsystem: formaldehyde oxidation II (glutathione-dependent)

- NAD + 6-Phospho-D-gluconate → NADH + CO2 + D-Ribulose5-phosphate in the cytosol. rxn11040 (EC 1.1.1.343, 1.1.1.44), encoded by RP1_S2_assembly.RAST.CDS.1483 or RP1_S2_assembly.RAST.CDS.1483_mRNA.
Subsystem: heterolactic fermentation

- S-Adenosyl-L-methionine + UroporphyrinogenIII ⇌ S-Adenosyl-homocysteine + H+ + Precorrin 1 in the cytosol. S-adenosyl-L-methionine:uroporphyrinogen-III C-methyltransferase (EC 2.1.1.107), encoded by RP1_S2_assembly.RAST.CDS.1910 or RP1_S2_assembly.RAST.CDS.4641.
- S-Adenosyl-L-methionine + Precorrin 1 ⇌ S-Adenosyl-homocysteine + Precorrin 2 in the cytosol. S-adenosyl-L-methionine:precorrin-1 C-methyltransferase (EC 2.1.1.107), encoded by RP1_S2_assembly.RAST.CDS.1910 or RP1_S2_assembly.RAST.CDS.4641.
Subsystem: adenosylcobalamin biosynthesis II (aerobic)

- L-Alanine ⇌ D-Alanine in the cytosol. alanine racemase (EC 5.1.1.1), encoded by (RP1_S2_assembly.RAST.CDS.1779 or RP1_S2_assembly.RAST.CDS.1779_mRNA or RP1_S2_assembly.RAST.CDS.4739 or RP1_S2_assembly.RAST.CDS.4739_mRNA) or (RP1_S2_assembly.RAST.CDS.2795 or RP1_S2_assembly.RAST.CDS.2795_mRNA or RP1_S2_assembly.RAST.CDS.4923 or RP1_S2_assembly.RAST.CDS.4923_mRNA).
- ATP + 2 D-Alanine → ADP + Phosphate + H+ + Ala-Ala in the cytosol. D-AlanineD-Alanine ligase (ADP-forming) (EC 6.3.2.4), encoded by RP1_S2_assembly.RAST.CDS.3337 or RP1_S2_assembly.RAST.CDS.3337_mRNA or RP1_S2_assembly.RAST.CDS.4024 or RP1_S2_assembly.RAST.CDS.4024_mRNA.
Subsystem: D-Alanine metabolism

- D-Lactate + Ubiquinone-8 → Pyruvate + Ubiquinol-8 in the cytosol. D-lactate dehydrogenase (EC 1.1.-.-, 1.1.2.4, 1.1.5.-), encoded by RP1_S2_assembly.RAST.CDS.1403 or RP1_S2_assembly.RAST.CDS.1403_mRNA or RP1_S2_assembly.RAST.CDS.82 or RP1_S2_assembly.RAST.CDS.82_mRNA.
Subsystem: superpathway of methylglyoxal degradation

- NADH + H+ + Ubiquinone-8 → NAD + Ubiquinol-8 in the cytosol. dihydronicotinamide adenine dinucleotide coenzyme Q reductase (EC 1.6.5.2, 1.6.5.3, 1.6.5.9), encoded by (RP1_S2_assembly.RAST.CDS.3608 or RP1_S2_assembly.RAST.CDS.3608_mRNA) or (RP1_S2_assembly.RAST.CDS.3762 or RP1_S2_assembly.RAST.CDS.3762_mRNA or RP1_S2_assembly.RAST.CDS.4737 or RP1_S2_assembly.RAST.CDS.4737_mRNA) or (RP1_S2_assembly.RAST.CDS.214 or RP1_S2_assembly.RAST.CDS.214_mRNA).
- Succinate + Ubiquinone-8 → Fumarate + Ubiquinol-8 in the cytosol. fumarate reductase complex ie FRD involved in anaerobic respiration repressed in aerobic respiration (EC 1.3.5.1, 1.3.99.1), encoded by ((RP1_S2_assembly.RAST.CDS.2851 or RP1_S2_assembly.RAST.CDS.2851_mRNA) and (RP1_S2_assembly.RAST.CDS.2850 or RP1_S2_assembly.RAST.CDS.2850_mRNA) and (RP1_S2_assembly.RAST.CDS.2853 or RP1_S2_assembly.RAST.CDS.2853_mRNA) and RP1_S2_assembly.RAST.CDS.2852 and RP1_S2_assembly.RAST.CDS.2853 and (RP1_S2_assembly.RAST.CDS.2852 or RP1_S2_assembly.RAST.CDS.2852_mRNA)) or ((RP1_S2_assembly.RAST.CDS.4898 or RP1_S2_assembly.RAST.CDS.4898_mRNA) and (RP1_S2_assembly.RAST.CDS.4897 or RP1_S2_assembly.RAST.CDS.4897_mRNA) and (RP1_S2_assembly.RAST.CDS.4899 or RP1_S2_assembly.RAST.CDS.4899_mRNA) and RP1_S2_assembly.RAST.CDS.4900 and (RP1_S2_assembly.RAST.CDS.4900 or RP1_S2_assembly.RAST.CDS.4900_mRNA)).
Subsystem: aerobic respiration I (cytochrome c)

- NAD + (R)-3-Hydroxybutanoate ⇌ NADH + H+ + Acetoacetate in the cytosol. 3 Hydroxybutanoate NAD plus oxidoreductase (EC 1.1.1.30), encoded by RP1_S2_assembly.RAST.CDS.764 or RP1_S2_assembly.RAST.CDS.764_mRNA.
- Succinyl-CoA + Acetoacetate ⇌ Succinate + Acetoacetyl-CoA in the cytosol. succinyl CoA acetoacetate CoA transferase (EC 2.8.3.5), encoded by (RP1_S2_assembly.RAST.CDS.760 or RP1_S2_assembly.RAST.CDS.760_mRNA) and (RP1_S2_assembly.RAST.CDS.759 or RP1_S2_assembly.RAST.CDS.759_mRNA).
Subsystem: Synthesis and degradation of ketone bodies

- H2O + Ala-Ala ⇌ 2 D-Alanine in the cytosol. D-Ala-D-Ala dipeptidase (EC 3.4.13.22, 3.4.17.14), encoded by RP1_S2_assembly.RAST.CDS.4517 or RP1_S2_assembly.RAST.CDS.4517_mRNA.
Subsystem: vancomycin resistance I

- (2E)-Octadecenoyl-CoA + NADPH → NADP + strcoa in the cytosol. rxn07575 (EC 1.3.1.-, 1.3.1.38, 1.3.1.93), encoded by RP1_S2_assembly.RAST.CDS.214.
- H2O + strcoa → CoA + H+ + ocdca in the cytosol. Stearoyl CoA hydrolase (EC 3.1.2.2), encoded by RP1_S2_assembly.RAST.CDS.4124 or RP1_S2_assembly.RAST.CDS.4124_mRNA.
Subsystem: Biosynthesis of unsaturated fatty acids

- Isopentenyldiphosphate + Geranylgeranyl diphosphate → PPi + H+ + pendp in the cytosol. geranylgeranyl diphosphate isopentenyl diphosphate transtransferase (EC 2.5.1.81), encoded by RP1_S2_assembly.RAST.CDS.2413 or RP1_S2_assembly.RAST.CDS.2413_mRNA.
Subsystem: ophiobolin F biosynthesis

- H2O + ATP + Selenide → Phosphate + AMP + 2 H+ + Selenophosphate in the cytosol. ATP:selenide, water phosphotransferase (EC 2.7.9.3), encoded by RP1_S2_assembly.RAST.CDS.3714 or RP1_S2_assembly.RAST.CDS.3714_mRNA.
Subsystem: Selenocompound metabolism

- Homocysteine + S-Methyl-L-methionine ⇌ 2 L-Methionine + H+ in the cytosol. S methylmethionine homocysteine transmethylase (EC 2.1.1.10), encoded by RP1_S2_assembly.RAST.CDS.4002 or RP1_S2_assembly.RAST.CDS.4002_mRNA.
Subsystem: L-methionine salvage from L-homocysteine

- NADH + H+ + (2E)-Hexenoyl-CoA → NAD + Hexanoyl-CoA in the cytosol. trans 2 hexenoyl CoA reductase NAD plus (EC 1.3.1.44), encoded by RP1_S2_assembly.RAST.CDS.1529 or RP1_S2_assembly.RAST.CDS.1529_mRNA.
Subsystem: pyruvate fermentation to hexanol (engineered)

- H2O + Pyruvate + Ubiquinone-8 → CO2 + Acetate + Ubiquinol-8 in the cytosol. pyruvic cytochrome b1 dehydrogenase (EC 1.2.2.2, 1.2.5.1), encoded by RP1_S2_assembly.RAST.CDS.3020 or RP1_S2_assembly.RAST.CDS.3020_mRNA.
Subsystem: pyruvate to cytochrome bo oxidase electron transfer

- ATP + CoA + ocdca → PPi + AMP + H+ + strcoa in the cytosol. acyl coenzyme A ligase (EC 6.2.1.3), encoded by RP1_S2_assembly.RAST.CDS.1765 or RP1_S2_assembly.RAST.CDS.1765_mRNA.
- ATP + CoA + Myristic acid → PPi + AMP + H+ + Myristoyl-CoA in the cytosol. acyl coenzyme A ligase (EC 6.2.1.3), encoded by RP1_S2_assembly.RAST.CDS.1765 or RP1_S2_assembly.RAST.CDS.1765_mRNA.
Subsystem: long-chain fatty acid activation

- H2O + Acrylamide → NH3 + Acrylate in the cytosol. AMID5 (EC 3.5.1.4), encoded by RP1_S2_assembly.RAST.CDS.3926 or RP1_S2_assembly.RAST.CDS.3926_mRNA.
Subsystem: Styrene degradation

- UDP-glucose + D-glucose-6-phosphate ⇌ UDP + Trehalose 6-phosphate in the cytosol. UDPglucose:D-glucose-6-phosphate 1-alpha-D-glucosyltransferase (EC 2.4.1.15), encoded by RP1_S2_assembly.RAST.CDS.1677 or RP1_S2_assembly.RAST.CDS.1677_mRNA.
Subsystem: trehalose biosynthesis I

- S-Dihydroorotate + Ubiquinone-8 → Orotate + Ubiquinol-8 in the cytosol. S dihydroorotate quinone oxidoreductase (EC 1.3.3.1, 1.3.5.2), encoded by RP1_S2_assembly.RAST.CDS.3084 or RP1_S2_assembly.RAST.CDS.3084_mRNA.
Subsystem: superpathway of histidine, purine, and pyrimidine biosynthesis

- ATP + Decanoate + ACP → PPi + AMP + H+ + Decanoyl-ACP in the cytosol. acyl-[acyl-carrier-protein] synthetase  (n-C10:0) (EC 6.2.1.20), encoded by RP1_S2_assembly.RAST.CDS.2802 or ((RP1_S2_assembly.RAST.CDS.2000 or RP1_S2_assembly.RAST.CDS.2000_mRNA or RP1_S2_assembly.RAST.CDS.2001 or RP1_S2_assembly.RAST.CDS.2001_mRNA or RP1_S2_assembly.RAST.CDS.3594 or RP1_S2_assembly.RAST.CDS.3594_mRNA) and RP1_S2_assembly.RAST.CDS.2802).
Subsystem: 9-decynoate biosynthesis

- H2O + Indole-3-acetamide → NH3 + Indoleacetate in the cytosol. Indole-3-acetamide amidohydrolase (EC 3.5.1.4), encoded by RP1_S2_assembly.RAST.CDS.3926 or RP1_S2_assembly.RAST.CDS.3926_mRNA.
- 2-Amino-3-carboxymuconate semialdehyde → H2O + Quinolinate in the cytosol. rxn02989, encoded by unknown gene.
Subsystem: Tryptophan metabolism

- L-alanine-D-glutamate ⇌ L-alanine-L-glutamate in the cytosol. L-alanyl-gamma-glutamate epimerase (EC 5.1.1.-, 5.1.1.20), encoded by RP1_S2_assembly.RAST.CDS.3835 or RP1_S2_assembly.RAST.CDS.3835_mRNA.
Subsystem: muropeptide degradation

- ATP + Sedoheptulose7-phosphate → ADP + H+ + Sedoheptulose 1,7-bisphosphate in the cytosol. ATP:Sedoheptulose 7-phosphate 1-phosphotransferase (EC 2.7.1.11), encoded by RP1_S2_assembly.RAST.CDS.5105 or RP1_S2_assembly.RAST.CDS.5105_mRNA or RP1_S2_assembly.RAST.CDS.5136 or RP1_S2_assembly.RAST.CDS.5136_mRNA.
Subsystem: sedoheptulose bisphosphate bypass

- Pyruvate + H+ → CO2 + Acetaldehyde in the cytosol. pyruvate carboxy lyase acetaldehyde forming (EC 4.1.1.1), encoded by RP1_S2_assembly.RAST.CDS.1181.
Subsystem: pyruvate fermentation to ethanol II

- ATP + Formate + GAR → ADP + Phosphate + H+ + N-Formyl-GAR in the cytosol. glycinamide ribonucleotide transformylase (EC 2.1.2.-), encoded by RP1_S2_assembly.RAST.CDS.1712 or RP1_S2_assembly.RAST.CDS.1712_mRNA.
Subsystem: superpathway of purine nucleotides de novo biosynthesis II

- NADP + D-glucose-6-phosphate → NADPH + H+ + 6-phospho-D-glucono-1-5-lactone in the cytosol. D glucose 6 phosphate NADP plus 1 oxidoreductase (EC 1.1.1.363, 1.1.1.49), encoded by RP1_S2_assembly.RAST.CDS.1708 or RP1_S2_assembly.RAST.CDS.1708_mRNA.
Subsystem: pentose phosphate pathway (oxidative branch) I

- H+ + L-2-Amino-acetoacetate → CO2 + Aminoacetone in the cytosol. L-2-amino-3-oxobutanoate decarboxylation (spontaneous), encoded by RP1_S2_assembly.RAST.CDS.551.
Subsystem: aminopropanol phosphate biosynthesis II

- NAD + CoA + Propanal ⇌ NADH + H+ + Propionyl-CoA in the cytosol. propanal NAD plus oxidoreductase CoA acylating (EC 1.2.1.-, 1.2.1.87), encoded by RP1_S2_assembly.RAST.CDS.1857 or RP1_S2_assembly.RAST.CDS.1857_mRNA.
Subsystem: Xylene degradation

- NH3 + Toxopyrimidine → H2O + H+ + (4-amino-2-methylpyrimidin-5-yl)methanaminium in the cytosol. 4-amino-5-aminomethyl-2-methylpyrimidine aminohydrolase (EC 3.5.99.2), encoded by RP1_S2_assembly.RAST.CDS.339 or RP1_S2_assembly.RAST.CDS.449.
Subsystem: base-degraded thiamine salvage

- 1-deoxy-D-xylulose5-phosphate + Iminoglycine + C-terminal Gly-NH-CH(2)-C(O)SH residue → 2 H2O + H+ + (2R,5Z)-4-methyl-5-[2-(phosphonatooxy)ethylidene]-2,5-dihydro-1,3-thiazole-2-carboxylate + C-terminal Gly-Gly residue in the cytosol. thiazole synthase (EC 2.8.1.10), encoded by RP1_S2_assembly.RAST.CDS.5256 or RP1_S2_assembly.RAST.CDS.5256_mRNA.
- ATP + C-terminal Gly-Gly residue → PPi + Adenylated-ThiS-Proteins in the cytosol. ATP:[ThiS] adenylyltransferase (EC 2.7.7.73, 2.7.7.M15), encoded by RP1_S2_assembly.RAST.CDS.5254 or RP1_S2_assembly.RAST.CDS.5254_mRNA.
Subsystem: thiazole biosynthesis II (aerobic bacteria)

- CTP + Mo-molybdopterin ⇌ PPi + MCD in the cytosol. molybdenum cofactor cytidylyltransferase (EC 2.7.7.76), encoded by RP1_S2_assembly.RAST.CDS.726 or RP1_S2_assembly.RAST.CDS.726_mRNA.
Subsystem: cytidylyl molybdenum cofactor biosynthesis

- NAD + CoA + Pyruvate → NADH + CO2 + Acetyl-CoA in the cytosol. pyruvate:NAD+ 2-oxidoreductase (CoA-acetylating) (EC 1.2.1.-, 1.2.1.M10, 1.2.4.1), encoded by (RP1_S2_assembly.RAST.CDS.3315 or RP1_S2_assembly.RAST.CDS.3315_mRNA) and RP1_S2_assembly.RAST.CDS.3313 and RP1_S2_assembly.RAST.CDS.3313 and (RP1_S2_assembly.RAST.CDS.3314 or RP1_S2_assembly.RAST.CDS.3314_mRNA).
Subsystem: pyruvate fermentation to acetate and lactate I

- NADP + (2R)-2,3-dihydroxy-3-methylbutanoate ⇌ NADPH + H+ + (2S)-2-hydroxy-2-methyl-3-oxobutanoate in the cytosol. 2 3 Dihydroxy 3 methylbutanoate NADP plus oxidoreductase isomerizing (EC 1.1.1.86), encoded by RP1_S2_assembly.RAST.CDS.5177 or RP1_S2_assembly.RAST.CDS.5177_mRNA.
Subsystem: superpathway of branched chain amino acid biosynthesis

- L-Ascorbate [extracellular] + Phosphoenolpyruvate [cytosol] ⇌ Pyruvate [cytosol] + L-Ascorbate 6-phosphate [cytosol]. L-ascorbate transport via PEP:Pyr PTS (periplasm), encoded by RP1_S2_assembly.RAST.CDS.5110 or RP1_S2_assembly.RAST.CDS.5110_mRNA.
Subsystem: L-ascorbate degradation I (bacterial, anaerobic)

- ADP [cytosol] + Phosphate [cytosol] + 4 H+ [extracellular] ⇌ H2O [cytosol] + ATP [cytosol] + 3 H+ [cytosol]. F1 ATPase (EC 3.6.3.14, 7.1.2.2), encoded by (RP1_S2_assembly.RAST.CDS.2321 or RP1_S2_assembly.RAST.CDS.2321_mRNA) and (RP1_S2_assembly.RAST.CDS.2320 or RP1_S2_assembly.RAST.CDS.2320_mRNA) and (RP1_S2_assembly.RAST.CDS.2324 or RP1_S2_assembly.RAST.CDS.2324_mRNA) and RP1_S2_assembly.RAST.CDS.2325 and (RP1_S2_assembly.RAST.CDS.2322 or RP1_S2_assembly.RAST.CDS.2322_mRNA) and (RP1_S2_assembly.RAST.CDS.2317 or RP1_S2_assembly.RAST.CDS.2317_mRNA) and (RP1_S2_assembly.RAST.CDS.2318 or RP1_S2_assembly.RAST.CDS.2318_mRNA) and (RP1_S2_assembly.RAST.CDS.2323 or RP1_S2_assembly.RAST.CDS.2323_mRNA) and (RP1_S2_assembly.RAST.CDS.2319 or RP1_S2_assembly.RAST.CDS.2319_mRNA).
Subsystem: ATP biosynthesis

- Nitrite [cytosol] + Nitrate [extracellular] ⇌ Nitrite [extracellular] + Nitrate [cytosol]. nitrate transport in via nitrite antiport (periplasm), encoded by (RP1_S2_assembly.RAST.CDS.994 or RP1_S2_assembly.RAST.CDS.994_mRNA) or (RP1_S2_assembly.RAST.CDS.262 or RP1_S2_assembly.RAST.CDS.262_mRNA).
Subsystem: nitrate reduction I (denitrification)

- alpha-L-Rhamnose ⇌ beta-L-Rhamnose in the cytosol. RXN0-5306 (EC 5.1.3.-, 5.1.3.32), encoded by RP1_S2_assembly.RAST.CDS.5118 or RP1_S2_assembly.RAST.CDS.5118_mRNA.
- 6-deoxy-alpha-L-galactopyranose ⇌ 6-deoxy-beta-L-galactopyranose in the cytosol. RXN0-5298 (EC 5.1.3.-, 5.1.3.29), encoded by RP1_S2_assembly.RAST.CDS.3961 or RP1_S2_assembly.RAST.CDS.3961_mRNA or RP1_S2_assembly.RAST.CDS.4683 or RP1_S2_assembly.RAST.CDS.4683_mRNA.
Subsystem: superpathway of fucose and rhamnose degradation

- 2 H+ + 4-Amino-2-methyl-5-diphosphomethylpyrimidine + (2R,5Z)-4-methyl-5-[2-(phosphonatooxy)ethylidene]-2,5-dihydro-1,3-thiazole-2-carboxylate → CO2 + PPi + Thiamine phosphate in the cytosol. thiamin phosphate synthase (EC 2.5.1.3), encoded by RP1_S2_assembly.RAST.CDS.5253 or RP1_S2_assembly.RAST.CDS.5253_mRNA.
Subsystem: thiamine diphosphate biosynthesis I (E. coli)

- H+ + Molybdopterin + Mo-molybdopterin ⇌ H2O + bis(molybdenum cofactor) in the cytosol. rxn41683_c0, encoded by RP1_S2_assembly.RAST.CDS.5079 or RP1_S2_assembly.RAST.CDS.5079_mRNA.
- 2 GTP + bis(molybdenum cofactor) ⇌ 2 PPi + bis(guanylyl molybdopterin) cofactor in the cytosol. rxn44539_c0 (EC 2.7.7.77), encoded by RP1_S2_assembly.RAST.CDS.5079 or RP1_S2_assembly.RAST.CDS.5079_mRNA.
Subsystem: bis(guanylyl molybdenum cofactor) biosynthesis

- FMNH2 + DMAP ⇌ Phosphate + 3,3,4,5-tetramethyl-7-[(2S,3S,4R)-2,3,4-trihydroxy-5-(phosphonatooxy)pentyl]-2,3-dihydro-1H,7H-naphtho[1,8-fg]pteridine-9,11(8H,10H)-dione in the cytosol. rxn46694_c0 (EC 2.5.1.129), encoded by RP1_S2_assembly.RAST.CDS.1251 or RP1_S2_assembly.RAST.CDS.1251_mRNA or RP1_S2_assembly.RAST.CDS.375 or RP1_S2_assembly.RAST.CDS.375_mRNA.
Subsystem: prenylated FMNH2 biosynthesis

- L-Lysine + 8-Amino-7-oxononanoate ⇌ 7-8-Diaminononanoate + Allysine in the cytosol. L-lysine:8-amino-7-oxononanoate aminotransferase (EC 2.6.1.105), encoded by RP1_S2_assembly.RAST.CDS.2902 or RP1_S2_assembly.RAST.CDS.2902_mRNA.
Subsystem: biotin biosynthesis II

- NADPH + S-Adenosyl-L-methionine + L-Tyrosine → NADP + L-Methionine + p-Cresol + 5'-Deoxyadenosine + Iminoglycine in the cytosol. rxn42709_c0 (EC 4.1.99.19), encoded by RP1_S2_assembly.RAST.CDS.5257 or RP1_S2_assembly.RAST.CDS.5257_mRNA.
- C15812 + Adenylated-ThiS-Proteins + 2 Reducedferredoxin → AMP + Sulfur-Carrier-Proteins-ThiI + C-terminal Gly-NH-CH(2)-C(O)SH residue + 2 Oxidizedferredoxin in the cytosol. rxn43837_c0, encoded by RP1_S2_assembly.RAST.CDS.4082.
Subsystem: thiazole biosynthesis I (facultative anaerobic bacteria)

- GTP + Mo-molybdopterin ⇌ PPi + MGD in the cytosol. MobA (EC 2.7.7.77), encoded by RP1_S2_assembly.RAST.CDS.5079 or RP1_S2_assembly.RAST.CDS.5079_mRNA.
Subsystem: guanylyl molybdenum cofactor biosynthesis

- H2O + O2 + D-Lysine → NH3 + H2O2 + 2-Oxo-6-aminocaproate in the cytosol. rxn42530_c0, encoded by RP1_S2_assembly.RAST.CDS.3484 or RP1_S2_assembly.RAST.CDS.3484_mRNA.
Subsystem: L-lysine degradation V

- H+ [extracellular] + Arsenite [cytosol] ⇌ H+ [cytosol] + Arsenite [extracellular]. arsenite:proton antiport, encoded by RP1_S2_assembly.RAST.CDS.742.
Subsystem: arsenic detoxification (yeast)

- 3-phosphoadenylylsulfate + Red-Thioredoxin → Adenosine 3-5-bisphosphate + H+ + Sulfite + Ox-Thioredoxin in the cytosol. PAPS reductase thioredoxin dependent (EC 1.8.4.8), encoded by RP1_S2_assembly.RAST.CDS.4643 or RP1_S2_assembly.RAST.CDS.4643_mRNA.
Subsystem: superpathway of L-methionine biosynthesis (by sulfhydrylation)

- H2O + 1-Hydroxy-2-methyl-2-butenyl 4-diphosphate + Oxidized-flavodoxins ⇌ 2 H+ + 2-C-methyl-D-erythritol2-4-cyclodiphosphate + Reduced-flavodoxins in the cytosol. rxn43581_c0 (EC 1.17.7.3), encoded by RP1_S2_assembly.RAST.CDS.1099 or RP1_S2_assembly.RAST.CDS.1099_mRNA.
Subsystem: methylerythritol phosphate pathway I

- O2 + 4-Hydroxyphenylacetate + FADH2 → H2O + FAD + Homoprotocatechuate in the cytosol. 4 HPA 3-hydroxylase (EC 1.14.14.9), encoded by RP1_S2_assembly.RAST.CDS.3499 or RP1_S2_assembly.RAST.CDS.3499_mRNA.
Subsystem: 4-hydroxyphenylacetate degradation

- S-Adenosyl-L-methionine + H+ + 1-O-(methylphosphinato)-5-O-phosphonato-alpha-D-ribofuranose ⇌ L-Methionine + Methane + 5'-Deoxyadenosine + 5-phospho-alpha-D-ribose 1,2-cyclic phosphate in the cytosol. RXN0-6734, encoded by RP1_S2_assembly.RAST.CDS.4797 or RP1_S2_assembly.RAST.CDS.4797_mRNA.
Subsystem: methylphosphonate degradation II

- Octanoyl-ACP + Gcv-H ⇌ H+ + ACP + N(6)-octanoyl-L-lysine residue in the cytosol. octanoyl:GcvH transferase (EC 2.3.1.181), encoded by RP1_S2_assembly.RAST.CDS.4295 or RP1_S2_assembly.RAST.CDS.4295_mRNA.
Subsystem: lipoate biosynthesis and incorporation III (Bacillus)

- H2O + NAD + Glyceraldehyde3-phosphate → NADH + 2 H+ + 3-Phosphoglycerate in the cytosol. RXN-3443 (EC 1.2.1.3), encoded by RP1_S2_assembly.RAST.CDS.1262 or RP1_S2_assembly.RAST.CDS.1262_mRNA or RP1_S2_assembly.RAST.CDS.1534 or RP1_S2_assembly.RAST.CDS.1534_mRNA or RP1_S2_assembly.RAST.CDS.2585 or RP1_S2_assembly.RAST.CDS.2585_mRNA or RP1_S2_assembly.RAST.CDS.2666 or RP1_S2_assembly.RAST.CDS.2666_mRNA or RP1_S2_assembly.RAST.CDS.4258 or RP1_S2_assembly.RAST.CDS.4258_mRNA or RP1_S2_assembly.RAST.CDS.4424 or RP1_S2_assembly.RAST.CDS.4424_mRNA or RP1_S2_assembly.RAST.CDS.4529 or RP1_S2_assembly.RAST.CDS.4529_mRNA.
Subsystem: Entner-Doudoroff pathway III (semi-phosphorylative)

- NADP + Red-Thioredoxin ⇌ NADPH + H+ + Ox-Thioredoxin in the cytosol. NADPH thioredoxin reductase (EC 1.8.1.9), encoded by RP1_S2_assembly.RAST.CDS.3037 or RP1_S2_assembly.RAST.CDS.3037_mRNA.
Subsystem: thioredoxin pathway

- Phosphate + Maltotetraose ⇌ Glucose-1-phosphate + Amylotriose in the cytosol. maltodextrin phosphorylase (EC 2.4.1.1), encoded by (RP1_S2_assembly.RAST.CDS.1944 or RP1_S2_assembly.RAST.CDS.1944_mRNA) and (RP1_S2_assembly.RAST.CDS.1950 or RP1_S2_assembly.RAST.CDS.1950_mRNA or RP1_S2_assembly.RAST.CDS.3909 or RP1_S2_assembly.RAST.CDS.3909_mRNA).
Subsystem: glycogen degradation I

- L-Cysteine + Sulfur-Carrier-Proteins-ThiI → L-Alanine + C15812 in the cytosol. cysteine:[ThiI sulfur-carrier protein]-L-cysteine sulfurtransferase desulfurase, encoded by RP1_S2_assembly.RAST.CDS.851 and RP1_S2_assembly.RAST.CDS.1084.
Subsystem: thiazole component of thiamine diphosphate biosynthesis I

- H2O2 + 2-Oxo-6-aminocaproate → H2O + CO2 + 5-Aminopentanoate in the cytosol. RXN-8243, encoded by unknown gene.
Subsystem: L-lysine degradation VII